Cardiolipin Biosynthesis CL(16:1(9Z)/22:5(4Z,7Z,10Z,13Z,16Z)/18:2(9Z,12Z)/20:5(5Z,8Z,11Z,14Z,17Z)) (PW213110)

Organism: Homo sapiens
Category: Metabolic

Summary
Cardiolipin (CL) is an important component of the inner mitochondrial membrane where it constitutes about 20% of the total lipid composition. It is essential for the optimal function of numerous enzymes that are involved in mitochondrial energy metabolism (Wikipedia). Cardiolipin biosynthesis occurs mainly in the mitochondria, but there also exists an alternative synthesis route for CDP-diacylglycerol that takes place in the endoplasmic reticulum. This second route may supplement this pathway. All membrane-localized enzymes are coloured dark green in the image. First, dihydroxyacetone phosphate (or glycerone phosphate) from glycolysis is used by the cytosolic enzyme glycerol-3-phosphate dehydrogenase [NAD(+)] to synthesize sn-glycerol 3-phosphate. Second, the mitochondrial outer membrane enzyme glycerol-3-phosphate acyltransferase esterifies an acyl-group to the sn-1 position of sn-glycerol 3-phosphate to form 1-acyl-sn-glycerol 3-phosphate (lysophosphatidic acid or LPA). Third, the enzyme 1-acyl-sn-glycerol-3-phosphate acyltransferase converts LPA into phosphatidic acid (PA or 1,2-diacyl-sn-glycerol 3-phosphate) by esterifying an acyl-group to the sn-2 position of the glycerol backbone. PA is then transferred to the inner mitochondrial membrane to continue cardiolipin synthesis. Fourth, magnesium-dependent phosphatidate cytidylyltransferase catalyzes the conversion of PA into CDP-diacylglycerol. Fifth, CDP-diacylglycerol--glycerol-3-phosphate 3-phosphatidyltransferase synthesizes phosphatidylglycerophosphate (PGP). Sixth, phosphatidylglycerophosphatase and protein-tyrosine phosphatase dephosphorylates PGP to form phosphatidylglycerol (PG). Last, cardiolipin synthase catalyzes the synthesis of cardiolipin by transferring a phosphatidyl group from a second CDP-diacylglycerol to PG. It requires a divalent metal cation cofactor.

Metabolites
CDP-DG(16:1(9Z)/22:5(4Z,7Z,10Z,13Z,16Z)); CDP-DG(18:2(9Z,12Z)/20:5(5Z,8Z,11Z,14Z,17Z)); Coenzyme A; Cytidine monophosphate; Cytidine triphosphate; Dihydroxyacetone phosphate; Glycerol 3-phosphate; Hydrogen Ion; LysoPA(16:1(9Z)/0:0); NAD; NADH; Osbondoyl-CoA; PA(16:1(9Z)/22:5(4Z,7Z,10Z,13Z,16Z)); PG(16:0/16:0); PGP(16:1(9Z)/22:5(4Z,7Z,10Z,13Z,16Z)); Phosphate; Pyrophosphate; Water

References
PMID 16678169, PMID 21173190, PMID 22409430, PMID 16460752